GCA_000018045.1 (dienerlab/2026_strain_course): pseudouridine degradation
Organism: an organism or community that the file does not name
3 reactions and 3 genes.

reaction | equation | compartment | EC | gene rule | PMID
uracil hydro-lyase (adding D-ribose 5-phosphate;pseudouridine-5'-phosphate-forming) | ribose-5-phosphate + Uracil ⇌ H2O + Pseudouridine 5'-phosphate | cytosol | 4.2.1.70 | CP000822_1_514 | -
uracil hydro-lyase (adding D-ribose 5-phosphate;pseudouridine-5'-phosphate-forming) | Uracil + alpha-D-Ribose 5-phosphate ⇌ H2O + Pseudouridine 5'-phosphate | cytosol | 4.2.1.70 | CP000822_1_514 | -
ATP:pseudouridine 5'-phosphotransferase | ATP + Pseudouridine → H+ + ADP + Pseudouridine 5'-phosphate | cytosol | 2.7.1.83 | CP000822_1_513 or CP000822_1_516 | -

Genes: CP000822_1_514, CP000822_1_513, CP000822_1_516